Glycolysis / Gluconeogenesis in Acetoanaerobium sticklandii
Subsystem of KBase model GCF_000196455.1, a genome-scale metabolic model of Acetoanaerobium sticklandii. It holds 14 reactions and 12 genes.
The model file names no subsystems; reactions are grouped by the subsystem or pathway that their identifiers have in BiGG, VMH, KEGG or MetaCyc, so a group may be only a fragment of its pathway.

reaction | equation | compartment | EC | gene rule | PMID
ATP:oxaloacetate carboxy-lyase (transphosphorylating;phosphoenolpyruvate-forming) | ATP + Oxaloacetate <-> ADP + CO2 + Phosphoenolpyruvate | cytosol | 4.1.1.49 | CLOST_RS04605 | -
ATP:pyruvate 2-O-phosphotransferase | ATP + Pyruvate <-> ADP + Phosphoenolpyruvate + H+ | cytosol | 2.7.1.40 | CLOST_RS08350 | -
2-phospho-D-glycerate hydro-lyase (phosphoenolpyruvate-forming) | 2-Phospho-D-glycerate <-> H2O + Phosphoenolpyruvate | cytosol | 4.2.1.11 | CLOST_RS03485 | -
D-Glyceraldehyde-3-phosphate:NAD+ oxidoreductase(phosphorylating) | NAD + Phosphate + Glyceraldehyde3-phosphate <-> NADH + H+ + 1,3-Bisphospho-D-glycerate | cytosol | 1.2.1.12, 1.2.1.59 | CLOST_RS03465 | -
ATP:3-phospho-D-glycerate 1-phosphotransferase | ATP + 3-Phosphoglycerate <-> ADP + 1,3-Bisphospho-D-glycerate | cytosol | 2.7.2.3 | CLOST_RS03470 | -
(S)-Lactate:NAD+ oxidoreductase | NAD + L-Lactate <-> NADH + Pyruvate + H+ | cytosol | 1.1.1.27 | CLOST_RS05925 | -
pyruvate:thiamin diphosphate acetaldehydetransferase (decarboxylating) | Pyruvate + TPP + H+ -> CO2 + 2-Hydroxyethyl-ThPP | cytosol | 1.2.4.1, 2.2.1.6, 4.1.1.1 | CLOST_RS07280 | -
D-glyceraldehyde-3-phosphate aldose-ketose-isomerase | Glyceraldehyde3-phosphate <-> Glycerone-phosphate | cytosol | 5.3.1.1 | CLOST_RS03475 | -
glycogen synthase (ADPGlc) | ADPglucose + glycogen(n-1) <-> ADP + Glycogen | cytosol | 2.4.1.21 | CLOST_RS05070 | -
ATP:beta-D-glucose 6-phosphotransferase | ATP + beta-D-Glucose <-> ADP + H+ + beta-D-Glucose 6-phosphate | cytosol | 2.7.1.1, 2.7.1.2 | CLOST_RS03010 | -
beta-D-Glucose 6-phosphate ketol-isomerase | beta-D-Glucose 6-phosphate <-> D-fructose-6-phosphate | cytosol | 5.3.1.9 | CLOST_RS03275 | -
alpha-D-Glucose 6-phosphate ketol-isomerase | D-glucose-6-phosphate <-> beta-D-Glucose 6-phosphate | cytosol | 5.1.3.15, 5.3.1.9 | CLOST_RS03275 | -
2-Phospho-D-glycerate 2,3-phosphomutase | 2-Phospho-D-glycerate <-> 3-Phosphoglycerate | cytosol | 5.4.2.1, 5.4.2.11, 5.4.2.12 | CLOST_RS03480 | -
alpha-D-Glucose 1-phosphate 1,6-phosphomutase | D-glucose-6-phosphate -> Glucose-1-phosphate | cytosol | 5.4.2.2, 5.4.2.5 | - | -